C5-Branched dibasic acid metabolism in Sulfuricurvum kujiense (strain ATCC BAA-921 / DSM 16994 / JCM 11577 / YK-1)
Subsystem of Path2Models BMID000000141761, a genome-scale metabolic model of Sulfuricurvum kujiense (strain ATCC BAA-921 / DSM 16994 / JCM 11577 / YK-1). It holds 5 reactions and 9 genes.
The model assigns no subsystems; reactions are grouped by the KEGG pathway of their KEGG reaction, so a group may be only a fragment of its pathway. Arrows are two-way because the pipeline did not curate directions.

reaction | equation | compartment | EC | gene rule | PMID
MNXR15483_i: R03898 | H2O + citraconate(2-) <-> D-erythro-3-methylmalate(2-) | intracellular | 4.2.1.35 | Sulku_0986 or Sulku_2478 | -
MNXR14719_i: (2R,3S)-3-methylmalate:NAD+ oxidoreductase | NADH(2-) + CO(2) + 2-oxobutanoate <-> D-erythro-3-methylmalate(2-) + NAD(+) | intracellular | 1.1.1.85, 1.1.1.n5 | Sulku_0987 | -
MNXR7636_i: (R)-2-Methylmalate hydro-lyase | H2O + citraconate(2-) <-> D-citramalate(2-) | intracellular | 4.2.1.35 | Sulku_0986 or Sulku_2478 | -
MNXR392_i: pyruvate:pyruvate acetaldehydetransferase (decarboxylating) | H(+) + 2 pyruvate <-> CO(2) + 2-acetyllactate | intracellular | 2.2.1.6, 4.1.3.18 | Sulku_1487 or Sulku_1488 or MetaCyc_GHTQ_1519_MONOMER or MetaCyc_GHTQ_1520_MONOMER | -
MNXR3139_i: Itaconate:CoA ligase (ADP-forming) | CoA + itaconate(2-) + ATP <-> itaconyl-CoA(5-) + ADP + phosphate | intracellular | 6.2.1.5 | Sulku_1460 or Sulku_1461 | -

Genes: Sulku_0986, Sulku_2478, Sulku_0987, Sulku_1487, Sulku_1488, MetaCyc_GHTQ_1519_MONOMER, MetaCyc_GHTQ_1520_MONOMER, Sulku_1460, Sulku_1461